Inositol phosphate metabolism in Levilactobacillus brevis
Subsystem of 1580.66 (emmamglass/ProbioticsAndWomensHealth), a genome-scale metabolic model of Levilactobacillus brevis. It holds 3 reactions and 2 genes.
The model file names no subsystems; reactions are grouped by the subsystem or pathway that their identifiers have in BiGG, VMH, KEGG or MetaCyc, so a group may be only a fragment of its pathway.
The model names genes by KEGG entries, such as liv:LIV_1702. These are probably homologs, not this organism's own genes.

1. scyllo-inositol:NADP+ oxidoreductase, EC 1.1.1.-, 1.1.1.371
   scyllo-Inositol + NADP ⇌ 2-Inosose + NADPH + H+  (cytosol)
   Genes: liv:LIV_1702

2. 1D-myo-Inositol 1-phosphate phosphohydrolase, EC 3.1.3.25
   Inositol 1-phosphate + H2O → Phosphate + L-Inositol  (cytosol)
   Genes: lbk:LVISKB_1349

3. 1D-myo-Inositol 4-phosphate phosphohydrolase, EC 3.1.3.25
   Inositol 4-phosphate + H2O → Phosphate + L-Inositol  (cytosol)
   Genes: lbk:LVISKB_1349

Genes: liv:LIV_1702, lbk:LVISKB_1349